CD196_heme (qBioTurin/EpiCell_CDifficile), a genome-scale metabolic model of Clostridioides difficile CD196: subsystems with one or two reactions
The model file names no subsystems; reactions are grouped by the subsystem or pathway that their identifiers have in BiGG, VMH, KEGG or MetaCyc, so a group may be only a fragment of its pathway.

Purine catabolism
- H+ + 5-amino-1-(5-phospho-D-ribosyl)imidazole-4-carboxylate → CO2 + 5-amino-1-(5-phospho-D-ribosyl)imidazole in the cytosol. 5aizc decarboxylase, encoded by 645462.11.peg.233.
- NAD+ + H2O + Xanthine → H+ + NADH + Urate in the cytosol. xanthine:NAD+ oxidoreductase Purine metabolism EC:1.17.1.4, encoded by (645462.11.peg.2063 or 645462.11.peg.2057 or 645462.11.peg.2084) and (645462.11.peg.3179 or 645462.11.peg.2070) and (645462.11.peg.2083 or 645462.11.peg.2064 or 645462.11.peg.3179 or 645462.11.peg.2071).

Energy Production and Conversion
- H2O + Salicin 6-phosphate → 2-(Hydroxymethyl)phenol + beta-D-glucose 6-phosphate in the cytosol. Salicin 6 phosphate glucohydrolase, encoded by 645462.11.peg.389 or 645462.11.peg.3077 or 645462.11.peg.811 or 645462.11.peg.2896 or 645462.11.peg.3056 or 645462.11.peg.3095 or 645462.11.peg.3038 or 645462.11.peg.3101.
- H+ + pyruvate + Thiamine diphosphate → CO2 + Hydroxy ethyl Thiamin diphosphate in the cytosol. pyruvatethiamin diphosphate acetaldehydetransferase, encoded by 645462.11.peg.1502.

Propanoate metabolism
- CoA + ATP + acetoacetate → Acetoacetyl-CoA + AMP + Diphosphate in the cytosol. Acetoacetyl-CoA:acetate CoA-transferase (EC 6.2.1.16), encoded by 645462.11.peg.2922.
- NAD+ + CoA + (S)-Methylmalonate semialdehyde → NADH + CO2 + Propanoyl-CoA in the cytosol. (S)-Methylmalonate semialdehyde:NAD+ oxidoreductase (CoA-propanoylating) (EC 1.2.1.27), no gene assigned.

beta-Alanine metabolism
- NADP+ + H2O + 4-Aminobutanal ⇌ 2 H+ + NADPH + 4-Aminobutanoate in the cytosol. 4-Aminobutyraldehyde:nad[c]+ oxidoreductase, encoded by 645462.11.peg.2199.

Lipids
- 2 2-methylbutanoyl-CoA(4-) + O2 → 2 H2O + 2 2-methylcrotonoyl-CoA(4-) in the cytosol. (S)-2-methylbutanoyl-CoA:oxygen 2,3-oxidoreductase (EC 1.3.99.2), encoded by 645462.11.peg.797 or 645462.11.peg.400 or 645462.11.peg.980.
- 7 Isopentenyl diphosphate + trans,trans,cis-Geranylgeranyl diphosphate → 7 Diphosphate + Undecaprenyl diphosphate in the cytosol. di-trans,poly-cis-Decaprenyl-diphosphate:isopentenyl-diphosphate, encoded by 645462.11.peg.2125 or 645462.11.peg.2760.

UREA CYCLE
- H2O + N(2)-acetyl-L-ornithine ⇌ acetate + Ornithine in the cytosol. Acetylornithine deacetylase, reversible, encoded by 645462.11.peg.2067 or 645462.11.peg.3185 or 645462.11.peg.327.

Phosphonate and phosphinate metabolism
- pyruvate + 2-Aminoethylphosphonate → L-alanine + Phosphonoacetaldehyde in the cytosol. 2 aminoethylphosphonate pyruvate transaminase, encoded by 645462.11.peg.2857.

Peptidoglycan biosynthesis
- H2O + N-Acetyl-D-muramoyl-L-alanine → L-alanine + N-Acetyl-D-muramoate in the cytosol. N-acetylmuramoyl-L-alanine amidase (EC 3.5.1.28), encoded by 645462.11.peg.1881 or 645462.11.peg.2391 or 645462.11.peg.1573 or 645462.11.peg.3448 or 645462.11.peg.2175 or 645462.11.peg.3449 or 645462.11.peg.2793 or 645462.11.peg.2792.

Ubiquinone and other terpenoid-quinone biosynthesis
- H+ + S-Adenosyl-L-homocysteine + Menaquinone 7 → S-Adenosyl-L-methionine + 2-Demethylmenaquinone 7 in the cytosol. S-adenosylmethione:2-demthylmenaquinone methyltransferase (menaquinone 7), reversed, no gene assigned.
- S-Adenosyl-L-methionine + 2-Demethylmenaquinone 8 ⇌ H+ + S-Adenosyl-L-homocysteine + Menaquinone 8 in the cytosol. S-adenosylmethione:2-demthylmenaquinone methyltransferase (menaquinone 8), no gene assigned.

Phenylalanine, tyrosine and tryptophan biosynthesis
- Ammonium + chorismate → H+ + H2O + pyruvate + anthranilate in the cytosol. anthranilate synthase 2 (EC 4.1.3.27), encoded by 645462.11.peg.1099.

Respiration
- 4 H+ [extracellular space] + phosphate [cytosol] + ADP [cytosol] → 3 H+ [cytosol] + H2O [cytosol] + ATP [cytosol]. ATP synthase (four protons for one ATP), encoded by 645462.11.peg.3475 and 645462.11.peg.3473 and 645462.11.peg.3474 and 645462.11.peg.3478 and 645462.11.peg.3470 and 645462.11.peg.3471 and 645462.11.peg.3472 and 645462.11.peg.3476 and 645462.11.peg.3469.
- Reduced ferredoxin → Oxidized ferredoxin + Hydrogen in the cytosol. hydrogen:ferredoxin oxidoreductase, no gene assigned.

Biotin metabolism
- Diphosphate + Biotinyl-5'-AMP → H+ + ATP + Biotin in the cytosol. biotin-[acetyl-CoA-carboxylase] ligase, irreversible, encoded by 645462.11.peg.3564.
- ATP + Holocarboxylase (biotin covalent bound to Lys residue of apoC) + Bicarbonate → H+ + phosphate + Carboxybiotin-carboxyl-carrier protein + ADP in the cytosol. biotin-carboxyl-carrier-protein:carbon-dioxide ligase (ADP-forming), encoded by 645462.11.peg.1923 and 645462.11.peg.1922 and 645462.11.peg.3564 and 645462.11.peg.3564.

Transport, Inner Membrane
- Phosphoenolpyruvate [cytosol] + cellobiose [extracellular space] → pyruvate [cytosol] + 6-Phospho-beta-D-glucosyl-(1,4)-D-glucose [cytosol]. cellobiose transport via PEPPyr PTS, encoded by 645462.11.peg.3685 or 645462.11.peg.1615 or 645462.11.peg.151 or 645462.11.peg.2898 or 645462.11.peg.3041 or 645462.11.peg.3427 or ((645462.11.peg.3682 or 645462.11.peg.855 or 645462.11.peg.2897 or 645462.11.peg.3040 or 645462.11.peg.3687 or 645462.11.peg.3426 or 645462.11.peg.3001 or 645462.11.peg.152) and (645462.11.peg.2894 or 645462.11.peg.3684 or 645462.11.peg.3039 or 645462.11.peg.150 or 645462.11.peg.3428 or 645462.11.peg.856)).

Pyrimidine metabolism
- H+ + H2O + dCMP ⇌ Ammonium + dUMP in the cytosol. dCMP deaminase (EC 3.5.4.12), encoded by 645462.11.peg.1882 or 645462.11.peg.3479.
- Uridine + ITP(3-) → H+ + UMP + IDP(3-) in the cytosol. Uridine kinase (ITP:Uridine) (EC 2.7.1.48), encoded by 645462.11.peg.521.

Secondary transporters
- H+ [extracellular space] + 2-Dehydro-3-deoxy-D-gluconate [extracellular space] ⇌ H+ [cytosol] + 2-Dehydro-3-deoxy-D-gluconate [cytosol]. 2-dehydro-3-deoxy-D-gluconate transport via proton symport, reversible, encoded by 645462.11.peg.2884 or 645462.11.peg.2958.

Coenzymes and prosthetic groups
- NADH + CO2 + Diphosphate + 2-Demethylmenaquinone 7 → NAD+ + 1,4-Dihydroxy-2-naphthoate + all-trans-Heptaprenyl diphosphate in the cytosol. 1,4-dihydroxy-2-naphthoate polyprenyltransferase, no gene assigned.

Folate biosynthesis
- Dihydroneopterin → glycolaldehyde + 2-Amino-4-hydroxy-6-hydroxymethyl-7,8-dihydropteridine in the cytosol. dihydroneopterin aldolase, encoded by 645462.11.peg.1383.
- 4-Aminobenzoate + 2-Amino-4-hydroxy-6-hydroxymethyl-7,8-dihydropteridine → H2O + Dihydropteroate in the cytosol. dihydropteroate synthase, encoded by 645462.11.peg.1382.

Riboflavin metabolism
- 3 H2O + GTP → 2 H+ + Diphosphate + Formate + 2,5-Diamino-6-hydroxy-4-(5-phosphoribosylamino)-pyrimidine in the cytosol. GTP cyclohydrolase II, encoded by 645462.11.peg.1718 or 645462.11.peg.1717.
- H+ + H2O + 2,5-Diamino-6-hydroxy-4-(5-phosphoribosylamino)-pyrimidine → Ammonium + 5-Amino-6-(5-phosphoribosylamino)uracil in the cytosol. diaminohydroxyphosphoribosylaminopyrimidine deaminase, encoded by 645462.11.peg.1720 and 645462.11.peg.1720.

Fatty Acid Degradation
- CoA + ATP + tetradecanoate (n-C14:0) ⇌ AMP + Diphosphate + Tetradecanoyl-CoA (n-C14:0CoA) in the cytosol. fatty-acid--CoA ligase (tetradecanoate), encoded by 645462.11.peg.2922.

Fructose and mannose metabolism
- D-Fructose 1-phosphate ⇌ D-Glyceraldehyde + Dihydroxyacetone phosphate in the cytosol. D-Fructose 1-phosphate D-glyceraldehyde-3-phosphate-lyase (EC 4.1.2.13), encoded by 645462.11.peg.404 or 645462.11.peg.3106.

Heme synthesis
- Fe2+ + Protoporphyrin → 2 H+ + Protoheme in the cytosol. Ferrochelatase, cytosol, no gene assigned.

Methane metabolism
- NAD+ + Formate → NADH + CO2 in the cytosol. formate dehydrogenase (EC 1.2.1.2), encoded by 645462.11.peg.761 or 645462.11.peg.3332.

Cholesterol metabolism
- Isopentenyl diphosphate + Farnesyl diphosphate → Diphosphate + 2-trans,6-trans,10-trans-geranylgeranyl diphosphate(3-) in the cytosol. farnesyltranstransferase (EC 2.5.1.29), encoded by 645462.11.peg.3287 or 645462.11.peg.1116 or 645462.11.peg.1116.

N-Glycan biosynthesis
- Isopentenyl diphosphate + Farnesyl diphosphate → Diphosphate + trans,trans,cis-Geranylgeranyl diphosphate in the cytosol. farnesyltranstransferase (trans,trans,cis-geranylgeranyl diphosphate-generating) (EC 2.5.1.-), encoded by 645462.11.peg.2125 or 645462.11.peg.2760.

Sulfur metabolism
- 3 H2O + Hydrogen sulfide + 3 Oxidized ferredoxin ⇌ 2 H+ + Sulfite + 3 Reduced ferredoxin in the cytosol. Sulfite reductase (ferredoxin), encoded by 645462.11.peg.2423.
- H+ + NADPH + Oxidized thioredoxin ⇌ NADP+ + Reduced thioredoxin in the cytosol. Thioredoxin reductase (EC 1.8.1.9), encoded by 645462.11.peg.2103 or 645462.11.peg.2337 or 645462.11.peg.1710.

Teichoic acid biosynthesis
- H+ + CTP + Glycerol 3-phosphate → Diphosphate + CDPglycerol in the cytosol. glycerol-3-phosphate cytidylyltransferase (EC 2.7.7.39), no gene assigned.
- Isopentenyl diphosphate + all-trans-Hexaprenyl diphosphate → Diphosphate + all-trans-Heptaprenyl diphosphate in the cytosol. trans-hexaprenyltranstransferase (EC 2.5.1.-), encoded by 645462.11.peg.3287 or 645462.11.peg.1116.

Galactose metabolism
- H+ + UTP + (2R,3R,4S,5R,6R)-3,4,5-trihydroxy-6-(hydroxymethyl)oxan-2-yl phosphate ⇌ Diphosphate + UDP-D-galactose(2-) in the cytosol. galactose-1-phosphate uridylyltransferase (EC 2.7.7.10, 2.7.7.64), encoded by 645462.11.peg.1262.
- H+ + UTP + D-Glucose 1-phosphate ⇌ Diphosphate + UDPglucose in the cytosol. UTP-glucose-1-phosphate uridylyltransferase, encoded by 645462.11.peg.3493 or 645462.11.peg.2712.

Purine synthesis
- Glycine + ATP + 5-Phospho-beta-D-ribosylamine → H+ + phosphate + ADP + N1-(5-Phospho-D-ribosyl)glycinamide in the cytosol. phosphoribosylglycinamide synthetase, encoded by 645462.11.peg.239.
- 10-Formyltetrahydrofolate + N1-(5-Phospho-D-ribosyl)glycinamide → H+ + 5,6,7,8-Tetrahydrofolate + N2-Formyl-N1-(5-phospho-D-ribosyl)glycinamide in the cytosol. phosphoribosylglycinamide formyltransferase, irreversible, encoded by 645462.11.peg.237.

Glycine, serine and threonine metabolism
- H+ + Glycine + Lipoylprotein → CO2 + S-Aminomethyldihydrolipoylprotein in the cytosol. glycine-cleavage complex (EC 1.4.4.2), encoded by 645462.11.peg.1672 or 645462.11.peg.1673.
- NAD+ + CoA + 2-Oxobutanoate → NADH + CO2 + Propanoyl-CoA in the cytosol. 2-Oxobutanoate dehydrogenase, cytosolic, no gene assigned.

One carbon pool by folate
- 5,6,7,8-Tetrahydrofolate + S-Aminomethyldihydrolipoylprotein → Ammonium + Dihydrolipolprotein + 5,10-Methylenetetrahydrofolate in the cytosol. glycine cleavage complex (EC 2.1.2.10), encoded by 645462.11.peg.718.

Glycogen and sucrose metabolism
- glycogen(n-1) + ADP alpha-D-glucoside(2-) ⇌ ADP + Glycogen in the cytosol. Glycogen synthase ADPGlc, encoded by 645462.11.peg.878.

Glyoxylate Metabolism
- H+ + 2 glyoxylate → CO2 + 2-Hydroxy-3-oxopropanoate in the cytosol. glyoxalate carboligase (EC 4.1.1.47), no gene assigned.

Alternate Carbon and Nitrogen source, Dipeptide Metabolism
- H2O + Glycylphenylalanine ⇌ Glycine + L-phenylalanine in the cytosol. hydrolysis of glycylphenylalanine (EC 3.4.11.2, 3.4.13), encoded by 645462.11.peg.2326 or 645462.11.peg.2480 or 645462.11.peg.2605 or 645462.11.peg.695 or 645462.11.peg.1609 or 645462.11.peg.104 or 645462.11.peg.1222.

Amino acids and related molecules
- 2-Oxoglutarate + L-Histidinol phosphate ⇌ L-glutamate(1-) + 3-(Imidazol-4-yl)-2-oxopropyl phosphate in the cytosol. Histidinol-phosphate aminotransferase (EC 2.6.1.9), encoded by 645462.11.peg.1486.

Citrate cycle (TCA cycle)
- NAD+ + Isocitrate ⇌ NADH + 2-Oxoglutarate + CO2 in the cytosol. isocitrate dehydrogenase NAD (EC 1.1.1.286, 1.1.1.41), encoded by 645462.11.peg.827.

Channel-type facilitator
- H+ [extracellular space] + potassium [cytosol] ⇌ H+ [cytosol] + potassium [extracellular space]. potassium proton antiporter, encoded by 645462.11.peg.683 or 645462.11.peg.684.

Anaplerotic Reactions
- NAD+ + (S)-malate(2-) → NADH + CO2 + pyruvate in the cytosol. malic enzyme (NAD) (EC 1.1.1.38, 1.1.1.39), encoded by 645462.11.peg.926.
- H2O + Diphosphate → H+ + 2 phosphate in the cytosol. inorganic diphosphatase (EC 3.6.1.1), encoded by 645462.11.peg.367.

Aromatic Compounds Degradation, B Ketoadipate pathway
- H+ + cis,cis-Muconate ⇌ mucolactone in the cytosol. muconate cycloisomerase (EC 5.5.1.1), encoded by 645462.11.peg.1316.
- H2O + 5-Oxo-4,5-dihydrofuran-2-acetate → H+ + 3-Oxoadipate in the cytosol. 3-oxoadipate enol-lactone hydrolase (EC 3.1.1.24), encoded by 645462.11.peg.609.

Nucleotides and nucleic acids
- NAD+ + dTTP → H+ + NADP+ + dTDP in the cytosol. NAD kinase (dTTP) (EC 2.7.1.23), encoded by 645462.11.peg.975.

Nicotinate and nicotinamide metabolism
- H+ + 5-Phospho-alpha-D-ribose 1-diphosphate + Nicotinate → Diphosphate + Nicotinate D-ribonucleotide in the cytosol. NAPRTase (EC 2.4.2.11), encoded by 645462.11.peg.3547.

Naphthalene degradation
- Fumarate + 2-Methylnaphthalene → Naphthyl-2-methyl-succinic acid in the cytosol. Spore photoproduct lyase (EC 4.1.99.-), encoded by 645462.11.peg.299.

Vitamin B2 metabolism
- H2O + NMN → phosphate + N-Ribosylnicotinamide in the cytosol. 5-nucleotidase (dTMP) (EC 3.1.3.35, 3.1.3.5, 3.1.3.89), encoded by 645462.11.peg.2530.

Pyrimidine synthesis
- 5-Phospho-alpha-D-ribose 1-diphosphate + Orotate → Diphosphate + Orotidine 5'-phosphate in the cytosol. Orotidine-5'-phosphate pyrophosphate phosphoribosyltransferase, encoded by 645462.11.peg.204.
- dTTP + Uridine → H+ + UMP + dTDP in the cytosol. uridine kinase (dTTP:Uridine), no gene assigned.

Peptidoglycan Metabolism
- Undecaprenyl phosphate + UDP-N-acetylmuramoyl-L-alanyl-gamma-D-glutamyl-L-lysyl-D-alanyl-D-alanine → UMP + Undecaprenyl-diphospho-N-acetylmuramoyl-L-alanyl-gamma-D-glutamyl-L-lysyl-D-alanyl-D-alanine in the cytosol. phospho-N-acetylmuramoyl-pentapeptide-transferase (gamma-glutamate) (EC 2.7.8.13), encoded by 645462.11.peg.2651.
- UDP-N-acetyl-alpha-D-glucosamine(2-) + Undecaprenyl-diphospho-N-acetylmuramoyl-L-alanyl-gamma-D-glutamyl-L-lysyl-D-alanyl-D-alanine → H+ + UDP + Undecaprenyl-diphospho-N-acetylmuramoyl-(N-acetylglucosamine)-L-alanyl-gamma-D-glutamyl-L-lysyl-D-alanyl-D-alanine in the cytosol. UDP-N-acetylglucosamine-N-acetylmuramyl-(pentapeptide)pyrophosphoryl-undecaprenol N-acetylglucosamine transferase (EC 2.4.1.227), encoded by 645462.11.peg.2648.

TCA cycle
- ATP + pyruvate + Bicarbonate → H+ + phosphate + ADP + Oxaloacetate in the cytosol. pyruvate carboxylase (EC 6.4.1.1), encoded by 645462.11.peg.22.

Cofactor biosynthesis: Vitamin B12
- H+ + Precorrin 8 → Hydrogenobyrinate in the cytosol. precorrin-8X methylmutase (EC 5.4.99.61), encoded by 645462.11.peg.3411.

Gluconeogenesis
- H+ + pyruvate + lipoamide → CO2 + S-Acetyldihydrolipoamide in the cytosol. pyruvate dehydrogenase (lipoamide) (EC 1.2.4.1), no gene assigned.
- CoA + S-Acetyldihydrolipoamide ⇌ Acetyl-CoA + dihydrolipoamide in the cytosol. pyruvate dehydrogenase (dihydrolipoamide) reversible (EC 2.3.1.12, 2.3.1.168), encoded by 645462.11.peg.40.

Vitamin B6 metabolism
- O2 + Pyridoxine 5'-phosphate → Hydrogen peroxide + Pyridoxal 5'-phosphate in the cytosol. pyridoxine 5'-phosphate oxidase, no gene assigned.

Central Metabolism
- phosphate + ATP + pyruvate → H+ + AMP + Diphosphate + Phosphoenolpyruvate in the cytosol. Pyruvate,phosphate dikinase. (EC 2.7.9.1), encoded by 645462.11.peg.2401.

CoA Biosynthesis
- ATP + L-cysteine + D-4'-Phosphopantothenate → H+ + AMP + Diphosphate + N-((R)-4-Phosphopantothenoyl)-L-cysteine in the cytosol. phosphopantothenate-cysteine ligase (EC 6.3.2, 6.3.2.5), encoded by 645462.11.peg.2581.

Putative Transporters
- H+ [extracellular space] + Phenylpropanoate [extracellular space] ⇌ H+ [cytosol] + Phenylpropanoate [cytosol]. 3-phenylpropionate transport via proton symport, reversible, no gene assigned.

Pentose and glucuronate interconversions
- L-Ribulose 5-phosphate ⇌ L-Xylulose 5-phosphate in the cytosol. L-ribulose-5-phosphate 3-epimerase, encoded by 645462.11.peg.2298 or 645462.11.peg.2569 or 645462.11.peg.3069.
- 2 NAD+ + H2O + UDPglucose ⇌ 3 H+ + 2 NADH + UDP-D-glucuronate in the cytosol. UDPglucoseNAD+ oxidoreductase, encoded by 645462.11.peg.2769.

LIPOATE METABOLISM
- Lipoate + ATP ⇌ Diphosphate + lipoyl-AMP(1-) in the cytosol. RE1944 (EC 2.7.7.63, 6.3.1.20), encoded by 645462.11.peg.722 or 645462.11.peg.48 or 645462.11.peg.1669.

Biosynthesis of siderophore group nonribosomal peptides
- Isochorismate → pyruvate + Salicylic acid, o-Hydroxybenzoic acid in the cytosol. Isochorismate pyruvate-lyase (salicylate-forming), encoded by 645462.11.peg.299.

PEP-dependent transporter
- Phosphoenolpyruvate [cytosol] + D-glucitol [extracellular space] → pyruvate [cytosol] + D-Sorbitol 6-phosphate [cytosol]. D sorbitol transport via PEPPyr PTS, encoded by 645462.11.peg.2753 and (645462.11.peg.2405 or 645462.11.peg.758) and (645462.11.peg.2408 or 645462.11.peg.756 or 645462.11.peg.757) and (645462.11.peg.755 or 645462.11.peg.2409).

Selenoamino acid metabolism
- H2O + ATP + Selenide → phosphate + AMP + Selenophosphate in the cytosol. Selenophosphate synthase (EC 2.7.9.3), encoded by 645462.11.peg.2491 or 645462.11.peg.2490.

Alanine, aspartate and glutamate metabolism
- pyruvate + L-serine ⇌ L-alanine + 3-hydroxypyruvate in the cytosol. serine-pyruvate aminotransferase (EC 2.6.1.51), encoded by 645462.11.peg.915.

Lipopolysaccharide biosynthesis
- H+ + NADPH + dTDP-4-dehydro-6-deoxy-L-mannose(2-) ⇌ NADP+ + dTDP-L-rhamnose in the cytosol. dTDP-4-dehydrorhamnose reductase, reversible, encoded by 645462.11.peg.241.

Cell wall
- 45 UDP-N-acetyl-D-galactosamine(2-) + 45 UDP-D-glucuronate ⇌ 45 H+ + 45 UMP + 45 UDP + teichuronic acid (GlcA + GalNac, 45 repeating unit) in the cytosol. teichuronic acid n=45 unlinked GalNAc-GlcA repeated, encoded by 645462.11.peg.2772 or 645462.11.peg.2770.

Cofactor and Prosthetic Group Metabolism
- Reduced thioredoxin + Hydrogen peroxide → 2 H2O + Oxidized thioredoxin in the cytosol. hydrogen peroxide reductase (thioredoxin) (EC 1.11.1.15, 1.11.1.16), encoded by 645462.11.peg.2336 or 645462.11.peg.2986 or 645462.11.peg.1709.

Tryptophan metabolism
- H+ + NADH + L-tryptophan → NAD+ + Ammonium + Indole-3-propionate in the cytosol. Tryptophan deamination, forming indole-3-propionate (hypothetical reaction), no gene assigned.

Aminosugars metabolism
- UDP-N-acetyl-alpha-D-glucosamine(2-) ⇌ UDP-N-acetyl-D-galactosamine(2-) in the cytosol. UDP-N-acetylglucosamine 4-epimerase (EC 5.1.3.2, 5.1.3.7), encoded by 645462.11.peg.2711.